Cardiolipin Biosynthesis CL(18:1(9Z)/20:2(11Z,14Z)/14:0/18:2(9Z,12Z)) (SMP0215146)

Organism: Homo sapiens
Category: Metabolite Pathway / Metabolic

Summary:
Cardiolipin (CL) is an important component of the inner mitochondrial membrane where it constitutes about 20% of the total lipid composition. It is essential for the optimal function of numerous enzymes that are involved in mitochondrial energy metabolism (Wikipedia). Cardiolipin biosynthesis occurs mainly in the mitochondria, but there also exists an alternative synthesis route for CDP-diacylglycerol that takes place in the endoplasmic reticulum. This second route may supplement this pathway. All membrane-localized enzymes are coloured dark green in the image. First, dihydroxyacetone phosphate (or glycerone phosphate) from glycolysis is used by the cytosolic enzyme glycerol-3-phosphate dehydrogenase [NAD(+)] to synthesize sn-glycerol 3-phosphate. Second, the mitochondrial outer membrane enzyme glycerol-3-phosphate acyltransferase esterifies an acyl-group to the sn-1 position of sn-glycerol 3-phosphate to form 1-acyl-sn-glycerol 3-phosphate (lysophosphatidic acid or LPA). Third, the enzyme 1-acyl-sn-glycerol-3-phosphate acyltransferase converts LPA into phosphatidic acid (PA or 1,2-diacyl-sn-glycerol 3-phosphate) by esterifying an acyl-group to the sn-2 position of the glycerol backbone. PA is then transferred to the inner mitochondrial membrane to continue cardiolipin synthesis. Fourth, magnesium-dependent phosphatidate cytidylyltransferase catalyzes the conversion of PA into CDP-diacylglycerol. Fifth, CDP-diacylglycerol--glycerol-3-phosphate 3-phosphatidyltransferase synthesizes phosphatidylglycerophosphate (PGP). Sixth, phosphatidylglycerophosphatase and protein-tyrosine phosphatase dephosphorylates PGP to form phosphatidylglycerol (PG). Last, cardiolipin synthase catalyzes the synthesis of cardiolipin by transferring a phosphatidyl group from a second CDP-diacylglycerol to PG. It requires a divalent metal cation cofactor.

Proteins:
Glycerol-3-phosphate dehydrogenase [NAD(+)], cytoplasmic (GPD1, P21695); 1-Acyl-sn-glycerol-3-phosphate acyltransferase epsilon (AGPAT5, Q9NUQ2); Phosphatidate cytidylyltransferase 2 (CDS2, O95674); CDP-diacylglycerol--glycerol-3-phosphate 3-phosphatidyltransferase, mitochondrial (PGS1, Q32NB8); Phosphatidylglycerophosphatase and protein-tyrosine phosphatase 1 (PTPMT1, Q8WUK0); Cardiolipin synthase (CRLS1, Q9UJA2); Glycerol-3-phosphate acyltransferase

Genes in the diagram:
GPAM

Metabolites:
CDP-DG(14:0/18:2(9Z,12Z)); Coenzyme A; Cytidine monophosphate; Cytidine triphosphate; Dihydroxyacetone phosphate; Eicosadienoyl-CoA; Glycerol 3-phosphate; Hydrogen Ion; LysoPA(18:1(9Z)/0:0); NAD; NADH; Oleoyl-CoA; PA(18:1(9Z)/20:2(11Z,14Z)); PG(16:0/16:0); Phosphate; Pyrophosphate; Water

Reactions among these elements:
1. Dihydroxyacetone phosphate + NADH => Glycerol 3-phosphate + NAD; catalysed by Glycerol-3-phosphate dehydrogenase [NAD(+)], cytoplasmic (GPD1)
2. Oleoyl-CoA + Glycerol 3-phosphate => Coenzyme A + LysoPA(18:1(9Z)/0:0); catalysed by Glycerol-3-phosphate acyltransferase (GPAM), glycerol-3-phosphate acyltransferase
3. LysoPA(18:1(9Z)/0:0) + Eicosadienoyl-CoA => Coenzyme A + PA(18:1(9Z)/20:2(11Z,14Z)); catalysed by 1-Acyl-sn-glycerol-3-phosphate acyltransferase epsilon

References:
PMID 16678169, PMID 21173190, PMID 22409430, PMID 16460752, PMID 24549054, PMID 7772607, PMID 14702039, PMID 17974005